Ubiquinone and other terpenoid-quinone biosynthesis in Methanosarcina barkeri MS
Subsystem of Methanosarcina barkeri MS_GCF_000970025.1.seed (wupeng1998/PEAR), a genome-scale metabolic model of Methanosarcina barkeri MS. It holds 10 reactions and 5 genes.
The model file names no subsystems; reactions are grouped by the subsystem or pathway that their identifiers have in BiGG, VMH, KEGG or MetaCyc, so a group may be only a fragment of its pathway.

reaction | equation | compartment | EC | gene rule | PMID
rxn00527_c0: L-Tyrosine:2-oxoglutarate aminotransferase | 2-Oxoglutarate + L-Tyrosine ⇌ L-Glutamate + p-hydroxyphenylpyruvate | cytosol | 2.6.1.1, 2.6.1.5, 2.6.1.57 | MSBRM_RS20115 or MSBRM_RS20115 or MSBRM_RS12835 or MSBRM_RS20115 or MSBRM_RS04570 or hisC or hisC | -
rxn03893_c0: all-trans-octaprenyl-diphosphate:4-hydroxybenzoate 3-octaprenyltransferase | 4-Hydroxybenzoate + Farnesylfarnesylgeraniol → 3-Octaprenyl-4-hydroxybenzoate + PPi + H+ | cytosol | 2.5.1.-, 2.5.1.39 | - | -
rxn01258_c0: Chorismate hydroxymutase | Chorismate → Isochorismate | cytosol | 5.4.4.2, 5.4.99.6 | - | -
rxn11702_c0: 2-succinyl-5-enolpyruvyl-6-hydroxy-3-cyclohexene-1-carboxylate synthase | Isochorismate + 2-Oxoglutarate + H+ → CO2 + 2-Succinyl-5-enolpyruvyl-6-hydroxy-3-cyclohexene-1-carboxylate | cytosol | 2.2.1.9 | - | -
rxn11703_c0: 2-succinyl-6-hydroxy-2,4-cyclohexadiene-1-carboxylate synthase | 2-Succinyl-5-enolpyruvyl-6-hydroxy-3-cyclohexene-1-carboxylate → SHCHC + Pyruvate | cytosol | 4.2.99.20 | - | -
rxn02832_c0: (1R,6R)-6-hydroxy-2-succinylcyclohexa-2,4-diene-1-carboxylate hydrolyase (2-succinylbenzoate-forming) | SHCHC → H2O + Succinylbenzoate | cytosol | 4.2.1.113 | - | -
rxn02831_c0: O-Succinylbenzoate:CoA ligase (AMP-forming) | Succinylbenzoate + ATP + CoA → PPi + AMP + H+ + Succinylbenzoyl-CoA | cytosol | 6.2.1.26 | - | -
rxn03396_c0: rxn03396 | 2-Octaprenyl-6-methoxyphenol + NADPH + O2 → H2O + NADP + H+ + 2-Octaprenyl-6-methoxy-1,4-benzoquinone | cytosol | 1.14.13.- | - | -
rxn03397_c0 | S-Adenosyl-L-methionine + 2-Octaprenyl-6-methoxy-1,4-benzoquinone → S-Adenosyl-homocysteine + H+ + 2-Octaprenyl-3-methyl-6-methoxy-1,4-benzoquinone | cytosol | 2.1.1.201 | MSBRM_RS13950 | -
rxn04139_c0: 2-Octaprenyl-3-methyl-6-methoxy-1,4-benzoquinone ,NADPH2:oxygen oxidoreductase | NADPH + O2 + H+ + 2-Octaprenyl-3-methyl-6-methoxy-1,4-benzoquinone → 2-Octaprenyl-3-methyl-5-hydroxy-6-methoxy-1,4-benzoquinone + H2O + NADP | cytosol | 1.14.13.- | - | -